bin77.mdl (vicru93/Community-scale-metabolic-modelling-in-AD): genome-scale metabolic model of an organism or community that the file does not name
File bin77.mdl.xml in the GitHub repository vicru93/Community-scale-metabolic-modelling-in-AD.

The model has 918 reactions, 936 metabolites and 951 genes. Metabolites by compartment: cytosol 835, extracellular space 101.
The model file names no subsystems; reactions are grouped by the subsystem or pathway that their identifiers have in BiGG, VMH, KEGG or MetaCyc, so a group may be only a fragment of its pathway.

Subsystems (reactions, genes):
- Reactions with no subsystem: 106, 195
- Exchange and demand reactions: 103, 0
- Purine metabolism: 56, 64
- Transport: 56, 119
- Pyrimidine metabolism: 48, 51
- Glycerophospholipid metabolism: 39, 13
- Fatty acid biosynthesis: 34, 17
- Porphyrin and chlorophyll metabolism: 21, 10
- Glycine, serine and threonine metabolism: 17, 29
- Transport, Inner Membrane: 16, 42
- Glycolysis / Gluconeogenesis: 14, 42
- Arginine and proline metabolism: 14, 24
- Lipopolysaccharide biosynthesis: 14, 26
- Alanine, aspartate and glutamate metabolism: 14, 45
- Lysine biosynthesis: 13, 30
- Cysteine and methionine metabolism: 13, 26
- Valine, leucine and isoleucine biosynthesis: 12, 16
- Terpenoid backbone biosynthesis: 12, 6
- Folate biosynthesis: 11, 10
- Pantothenate and CoA biosynthesis: 11, 11
- Transport, extracellular: 11, 54
- Histidine metabolism: 10, 12
- One carbon pool by folate: 10, 13
- Nicotinate and nicotinamide metabolism: 10, 18
- Amino sugar and nucleotide sugar metabolism: 10, 16
- Pentose and glucuronate interconversions: 9, 17
- Riboflavin metabolism: 9, 7
- Alternate Carbon Metabolism: 9, 10
- Pentose phosphate pathway: 9, 19
- Ubiquinone and other terpenoid-quinone biosynthesis: 9, 7
- Peptidoglycan biosynthesis: 8, 12
- Thiamine metabolism: 7, 8
- Cofactor and Prosthetic Group Biosynthesis: 7, 0
- Fructose and mannose metabolism: 6, 11
- Fatty acid elongation: 6, 2
- Valine, leucine and isoleucine degradation: 6, 6
- Starch and sucrose metabolism: 5, 6
- Citrate cycle (TCA cycle): 5, 23
- Glyoxylate and dicarboxylate metabolism: 5, 9
- Phenylalanine, tyrosine and tryptophan biosynthesis: 5, 5
- Pyruvate metabolism: 5, 9
- Nitrogen metabolism: 5, 4
- Inorganic Ion Transport and Metabolism: 5, 4
- Cell Envelope Biosynthesis: 4, 3
- Propanoate metabolism: 4, 10
- superpathway of chorismate metabolism: 4, 1
- Transport, Mitochondrial: 4, 7
- Murein Recycling: 4, 2
- molybdenum cofactor biosynthesis: 4, 9
- Transport, Outer Membrane Porin: 4, 2
- biotin biosynthesis I: 4, 6
- Phenylalanine metabolism: 3, 11
- Fatty Acid Degradation: 3, 2
- Methane metabolism: 3, 4
- Galactose metabolism: 3, 6
- Citric Acid Cycle: 3, 6
- D-Glutamine and D-glutamate metabolism: 3, 4
- Amino Acid Metabolism: 2, 9
- Cysteine Metabolism: 2, 4
- Vitamin B6 metabolism: 2, 4
- Carbon fixation in photosynthetic organisms: 2, 8
- Aminobenzoate degradation: 2, 4
- Synthesis and degradation of ketone bodies: 2, 2
- Biotin metabolism: 2, 1
- Lysine degradation: 2, 2
- Fatty acid activation: 2, 2
- Glutathione metabolism: 2, 9
- D-Alanine metabolism: 2, 8
- Sulfur metabolism: 2, 1
- long-chain fatty acid activation: 2, 2
- Tryptophan metabolism: 2, 2
- Nucleotide Salvage Pathway: 2, 2
- Biosynthesis of siderophore group nonribosomal peptides: 1, 2
- Benzoate degradation: 1, 2
- Oxidative Phosphorylation: 1, 2
- superpathway of (Kdo)2-lipid A biosynthesis: 1, 2
- Taurine and hypotaurine metabolism: 1, 2
- 2-deoxy-D-glucose 6-phosphate degradation: 1, 1
- Selenoamino acid metabolism: 1, 2
- poly(ribitol phosphate) wall teichoic acid biosynthesis I (B. subtilis): 1, 2
- Cyanoamino acid metabolism: 1, 3
- L-lysine biosynthesis I: 1, 4
- catechol degradation to beta-ketoadipate: 1, 2
- Streptomycin biosynthesis: 1, 2
- Peptidoglycan Metabolism: 1, 4
- Purine and Pyrimidine Biosynthesis: 1, 2
- rubber biosynthesis: 1, 2
- heterolactic fermentation: 1, 4
- Butanoate metabolism: 1, 2
- acetoin degradation: 1, 2
- enterobacterial common antigen biosynthesis: 1, 2
- hydrogen oxidation III (anaerobic, NADP): 1, 4
- aerobic respiration I (cytochrome c): 1, 2
- Transport, Vacuolar: 1, 1
- Carbon fixation pathways in prokaryotes: 1, 2
- Glycerolipid metabolism: 1, 2
- Styrene degradation: 1, 2
- trehalose biosynthesis I: 1, 2
- Nucleotide Metabolism: 1, 2
- Other Amino Acid Metabolism: 1, 2
- 9-decynoate biosynthesis: 1, 2
- Cofactor and Prosthetic Group Metabolism: 1, 2
- cytidylyl molybdenum cofactor biosynthesis: 1, 1
- bis(tungstenpterin) cofactor biosynthesis: 1, 8
- thiamine diphosphate biosynthesis I (E. coli): 1, 2
- methylerythritol phosphate pathway I: 1, 2
- thioredoxin pathway: 1, 2
- glycogen degradation I: 1, 2
- thiazole component of thiamine diphosphate biosynthesis I: 1, 2
- Transport, Endoplasmic Reticular: 1, 0
- aminopropanol phosphate biosynthesis II: 1, 0
- Transport, Nuclear: 1, 0
- L-lysine degradation VII: 1, 0
- Teichoic acid biosynthesis: 1, 0
- Fatty Acid Metabolism: 1, 0

Biomass reaction GramNegativeBiomass: 0.0121667 DNA + 0.544167 Protein + 0.191167 mRNA + 0.00160004 CoA + 0.00160004 ACP + 0.00160004 NAD + 0.00160004 NADP + 0.00160004 K+ + 0.00160004 Mg + 0.00160004 fe3 + 0.00160004 Ca2+ + 0.00160004 Cl- + 0.00160004 Co2+ + 0.00160004 Cu2+ + 0.00160004 FAD + 0.00160004 Fe2+ + 0.00160004 Mn2+ + 0.00160004 Sulfate + 0.00160004 Zn2+ + 0.00160004 Pyridoxal phosphate + 0.00160004 Riboflavin + 0.00160004 S-Adenosyl-L-methionine + 0.00160004 10-Formyltetrahydrofolate + 0.00160004 Tetrahydrofolate + 0.00160004 5-Methyltetrahydrofolate + 0.00160004 GSH + 0.00160004 Heme + 0.00160004 Siroheme + 0.00160004 Spermidine + 0.00160004 Putrescine + 0.00160004 TPP + 0.00160004 Ubiquinone-8 + 0.00160004 2-Demethylmenaquinone 8 + 0.00160004 Menaquinone 8 + 0.00160004 Calomide + 0.0248035 Stearoylcardiolipin (B. subtilis) + 0.0248035 Phosphatidylglycerol dioctadecanoyl + 0.0248035 phosphatidylethanolamine dioctadecanoyl + 0.0320793 Lauroyl-KDO2-lipid IV(A) + 0.0320793 Bactoprenyl diphosphate + 0.0320793 Peptidoglycan polymer (n subunits) + 40 ATP + 40 H2O => 0.00160004 apo-ACP + 39.9984 Phosphate + 0.00160004 Dimethylbenzimidazole + 0.00160004 Cobinamide + 0.0320793 Peptidoglycan polymer (n-1 subunits) + 40 ADP + 40 H+ + Biomass